# 2-Oxocarboxylic acid metabolism - Ruminococcus champanellensis
KEGG pathway rch01210
Organism: Ruminococcus champanellensis (Prokaryotes > Bacteria > Clostridia > Ruminococcus)
Derived from the reference map by orthology, which does not show that the pathway is active here.
Only part of this genome's gene assignments is listed here.
Class: Pathway map

2-Oxocarboxylic acids, also called 2-oxo acids and alpha-keto acids, are the most elementary set of metabolites that includes pyruvate (2-oxopropanoate), 2-oxobutanoate, oxaloacetate (2-oxosuccinate) and 2-oxoglutarate. This diagram illustrates the architecture of chain extension and modification reaction modules for 2-oxocarboxylic acids. The chain extension module RM001 is a tricarboxylic pathway where acetyl-CoA derived carbon is used to extend the chain length by one. The chain modification modules RM002 (including RM032) and RM033, together with a reductive amination step (RC00006 or RC00036), generate basic and branched-chain amino acids, respectively. The modification module RM030 is used in the biosynthesis of glucosinolates, a class of plant secondary metabolites, for conversion to oxime followed by addition of thio-glucose moiety. Furthermore, the chain extension from 2-oxoadipate to 2-oxosuberate is followed by coenzyme B biosynthesis in methonogenic archaea.

Ornithine biosynthesis, glutamate => ornithine (module M00028, complete in this genome):
Step 1: L-Glutamate => N-Acetyl-L-glutamate. Acetyl-CoA + L-Glutamate <=> CoA + N-Acetyl-L-glutamate (R00259, EC 2.3.1.1). Catalysed by glutamate N-acetyltransferase / amino-acid N-acetyltransferase: RUM_23450; N-acetylglutamate synthase: RUM_16170.
Step 2: N-Acetyl-L-glutamate => N-Acetyl-L-glutamate 5-phosphate. ATP + N-Acetyl-L-glutamate <=> ADP + N-Acetyl-L-glutamate 5-phosphate (R02649, EC 2.7.2.8). Catalysed by acetylglutamate kinase: RUM_23460.
Step 3: N-Acetyl-L-glutamate 5-phosphate => N-Acetyl-L-glutamate 5-semialdehyde. N-Acetyl-L-glutamate 5-semialdehyde + Orthophosphate + NADP+ <=> N-Acetyl-L-glutamate 5-phosphate + NADPH + H+ (R03443, EC 1.2.1.38). Catalysed by N-acetyl-gamma-glutamyl-phosphate reductase: RUM_23440.
Step 4: N-Acetyl-L-glutamate 5-semialdehyde => N-Acetylornithine. N-Acetylornithine + 2-Oxoglutarate <=> N-Acetyl-L-glutamate 5-semialdehyde + L-Glutamate (R02283, EC 2.6.1.11). Catalysed by acetylornithine/N-succinyldiaminopimelate aminotransferase: RUM_23470.
Step 5: N-Acetylornithine => L-Ornithine. N-Acetylornithine + L-Glutamate <=> L-Ornithine + N-Acetyl-L-glutamate (R02282, EC 2.3.1.35). Catalysed by glutamate N-acetyltransferase / amino-acid N-acetyltransferase: RUM_23450.

Citrate cycle, first carbon oxidation, oxaloacetate => 2-oxoglutarate (module M00010, complete in this genome):
Step 1: Oxaloacetate + Acetyl-CoA => Citrate. Reaction R00351.
Step 2: Citrate => Isocitrate. Reaction R01325 then R01900 or R01324.
Step 3: Isocitrate => 2-Oxoglutarate. Isocitrate + NADP+ <=> Oxalosuccinate + NADPH + H+ (R01899, EC 1.1.1.42). Catalysed by isocitrate dehydrogenase: RUM_21030. Then: Oxalosuccinate <=> 2-Oxoglutarate + CO2 (R00268, EC 1.1.1.42). Catalysed by isocitrate dehydrogenase: RUM_21030. Alternatively: Isocitrate + NADP+ <=> 2-Oxoglutarate + CO2 + NADPH + H+ (R00267, EC 1.1.1.42). Catalysed by isocitrate dehydrogenase: RUM_21030.

Further reactions:
- Pyruvate => (S)-2-Acetolactate. (S)-2-Acetolactate + CO2 <=> 2 Pyruvate (R00226, EC 2.2.1.6). Catalysed by acetolactate synthase I/II/III large subunit: RUM_03510; acetolactate synthase I/III small subunit: RUM_03500.
- 3-Methyl-2-oxobutanoic acid <=> L-Valine. L-Valine + 2-Oxoglutarate <=> 3-Methyl-2-oxobutanoic acid + L-Glutamate (R01214, EC 2.6.1.42). Catalysed by branched-chain amino acid aminotransferase: RUM_01960.
- 2-Oxobutanoate => (S)-2-Aceto-2-hydroxybutanoate. Pyruvate + 2-Oxobutanoate <=> (S)-2-Aceto-2-hydroxybutanoate + CO2 (R08648, EC 2.2.1.6). Catalysed by acetolactate synthase I/II/III large subunit: RUM_03510; acetolactate synthase I/III small subunit: RUM_03500.
- (S)-3-Methyl-2-oxopentanoic acid <=> L-Isoleucine. L-Isoleucine + 2-Oxoglutarate <=> (S)-3-Methyl-2-oxopentanoic acid + L-Glutamate (R02199, EC 2.6.1.42). Catalysed by branched-chain amino acid aminotransferase: RUM_01960.
- 3-Methyl-2-oxobutanoic acid + Acetyl-CoA => alpha-Isopropylmalate. alpha-Isopropylmalate + CoA <=> Acetyl-CoA + 3-Methyl-2-oxobutanoic acid + H2O (R01213, EC 2.3.3.13). Catalysed by 2-isopropylmalate synthase: RUM_20680.
- L-Aspartate => 4-Phospho-L-aspartate. ATP + L-Aspartate <=> ADP + 4-Phospho-L-aspartate (R00480, EC 2.7.2.4). Catalysed by aspartate kinase: RUM_04300.
- 4-Phospho-L-aspartate => L-Aspartate 4-semialdehyde. L-Aspartate 4-semialdehyde + Orthophosphate + NADP+ <=> 4-Phospho-L-aspartate + NADPH + H+ (R02291, EC 1.2.1.11). Catalysed by aspartate-semialdehyde dehydrogenase: RUM_20430.
- 2-Oxoglutarate => Succinyl-CoA. 2 Reduced ferredoxin + Succinyl-CoA + CO2 + 2 H+ <=> 2 Oxidized ferredoxin + 2-Oxoglutarate + CoA (R01197, EC 1.2.7.11, 1.2.7.3). Catalysed by 2-oxoglutarate/2-oxoacid ferredoxin oxidoreductase subunit beta: RUM_20980; 2-oxoglutarate ferredoxin oxidoreductase subunit delta: RUM_21000; 2-oxoglutarate ferredoxin oxidoreductase subunit gamma: RUM_20970.
- 2-Oxoadipate <=> L-2-Aminoadipate. L-2-Aminoadipate + 2-Oxoglutarate <=> 2-Oxoadipate + L-Glutamate (R01939, EC 2.6.1.39). Catalysed by 2-aminoadipate transaminase: RUM_10060.
- Pyruvate => Acetyl-CoA. 2 Reduced ferredoxin + Acetyl-CoA + CO2 + 2 H+ <=> 2 Oxidized ferredoxin + Pyruvate + CoA (R01196, EC 1.2.7.1, 1.2.7.11). Catalysed by 2-oxoglutarate/2-oxoacid ferredoxin oxidoreductase subunit beta: RUM_20980; pyruvate-ferredoxin/flavodoxin oxidoreductase: RUM_22060.
- Pyruvate => Acetyl-CoA. Pyruvate + CoA + Oxidized flavodoxin <=> Acetyl-CoA + CO2 + Reduced flavodoxin (R10866, EC 1.2.8.1). Catalysed by pyruvate-ferredoxin/flavodoxin oxidoreductase: RUM_22060.
- 2-Oxobutanoate <=> (S)-2-Aminobutanoate. (S)-2-Aminobutanoate + 2-Oxoglutarate <=> 2-Oxobutanoate + L-Glutamate (R10991, EC 2.6.1.42). Catalysed by branched-chain amino acid aminotransferase: RUM_01960.
- 4-Methyl-2-oxopentanoate <=> L-Leucine. L-Leucine + 2-Oxoglutarate <=> 4-Methyl-2-oxopentanoate + L-Glutamate (R01090, EC 2.6.1.42). Catalysed by branched-chain amino acid aminotransferase: RUM_01960.
- L-Alanine <=> Pyruvate. L-Alanine + Glyoxylate <=> Pyruvate + Glycine (R00369, EC 2.6.1.-). Catalysed by 2-aminoadipate transaminase: RUM_10060.
- Links 2-Oxo-5-methylthiopentanoic acid and Homomethionine. 2-Oxo-5-methylthiopentanoic acid + L-Amino acid <=> Homomethionine + 2-Oxo acid (R08622, EC 2.6.1.-). Catalysed by branched-chain amino acid aminotransferase: RUM_01960.
- Links 2-Oxo-6-methylthiohexanoic acid and Dihomomethionine. 2-Oxo-6-methylthiohexanoic acid + L-Amino acid <=> Dihomomethionine + 2-Oxo acid (R08626, EC 2.6.1.-). Catalysed by branched-chain amino acid aminotransferase: RUM_01960.

Modules complete in this genome:
- Ornithine biosynthesis, glutamate => ornithine (M00028)
- Citrate cycle, first carbon oxidation, oxaloacetate => 2-oxoglutarate (M00010)
- Pyruvate oxidation, pyruvate => acetyl-CoA (M00307)
